# Cardiolipin Biosynthesis CL(a-13:0/i-16:0/i-17:0/i-20:0)[rac] (SMP0440088)

Organism: Homo sapiens
Category: Metabolite Pathway / Metabolic

## Summary
Cardiolipin (CL) is an important component of the inner mitochondrial membrane where it constitutes about 20% of the total lipid composition. It is essential for the optimal function of numerous enzymes that are involved in mitochondrial energy metabolism (Wikipedia). Cardiolipin biosynthesis occurs mainly in the mitochondria, but there also exists an alternative synthesis route for CDP-diacylglycerol that takes place in the endoplasmic reticulum. This second route may supplement this pathway. All membrane-localized enzymes are coloured dark green in the image. First, dihydroxyacetone phosphate (or glycerone phosphate) from glycolysis is used by the cytosolic enzyme glycerol-3-phosphate dehydrogenase [NAD(+)] to synthesize sn-glycerol 3-phosphate. Second, the mitochondrial outer membrane enzyme glycerol-3-phosphate acyltransferase esterifies an acyl-group to the sn-1 position of sn-glycerol 3-phosphate to form 1-acyl-sn-glycerol 3-phosphate (lysophosphatidic acid or LPA). Third, the enzyme 1-acyl-sn-glycerol-3-phosphate acyltransferase converts LPA into phosphatidic acid (PA or 1,2-diacyl-sn-glycerol 3-phosphate) by esterifying an acyl-group to the sn-2 position of the glycerol backbone. PA is then transferred to the inner mitochondrial membrane to continue cardiolipin synthesis. Fourth, magnesium-dependent phosphatidate cytidylyltransferase catalyzes the conversion of PA into CDP-diacylglycerol. Fifth, CDP-diacylglycerol--glycerol-3-phosphate 3-phosphatidyltransferase synthesizes phosphatidylglycerophosphate (PGP). Sixth, phosphatidylglycerophosphatase and protein-tyrosine phosphatase dephosphorylates PGP to form phosphatidylglycerol (PG). Last, cardiolipin synthase catalyzes the synthesis of cardiolipin by transferring a phosphatidyl group from a second CDP-diacylglycerol to PG. It requires a divalent metal cation cofactor.

## References
PMID 16678169, PMID 21173190, PMID 22409430, PMID 18238778, PMID 24549054, PMID 7772607, PMID 14702039, PMID 17974005